AGORA2 Salmonella enterica subsp enterica serovar Enteritidis str 543463 40 18: Reactions with no subsystem
Organism: Salmonella enterica subsp enterica serovar Enteritidis str 543463 40 18
31 reactions and 17 genes.

1. ATP synthase (four protons for one ATP), periplasmatic (ATPS4pp)
   ADP [cytosol] + 4 H+ [periplasm] + phosphate [cytosol] → ATP [cytosol] + H2O [cytosol] + 3 H+ [cytosol]

2. cytochrome oxidase bd (ubiquinol-8: 2 protons), periplasmatic (CYTBDpp)
   2 H+ [cytosol] + 0.5 O2 [cytosol] + Ubiquinol-8 [cytosol] → H2O [cytosol] + 2 H+ [periplasm] + Ubiquinone-8 [cytosol]

3. formate dehydrogenase (quinone-8: 2 protons), periplasmatic (FDH2pp)
   Formate [cytosol] + 3 H+ [cytosol] + Ubiquinone-8 [cytosol] → CO2 [cytosol] + 2 H+ [periplasm] + Ubiquinol-8 [cytosol]

4. frdo (FRDO), EC 1.18.1.2
   Reduced ferredoxin + NADP+ → Oxidized ferredoxin + H+ + NADPH  (cytosol)
   Genes: SEEE4018_RS26950

5. hydrogenase (ubiquinone-8: 2 protons), periplasmatic (HYD1pp)
   Hydrogen [cytosol] + 2 H+ [cytosol] + Ubiquinone-8 [cytosol] → 2 H+ [periplasm] + Ubiquinol-8 [cytosol]

6. NADH dehydrogenase (ubiquinone-8 ) (NADH5), EC 1.6.5.3
   H+ + NADH + Ubiquinone-8 → NAD+ + Ubiquinol-8  (cytosol)
   Genes: SEEE4018_RS34190

7. NADH dehydrogenase (ubiquinone-8 & 3.5 protons), periplasmatic (NADH6pp)
   4.5 H+ [cytosol] + NADH [cytosol] + Ubiquinone-8 [cytosol] → 3.5 H+ [periplasm] + NAD+ [cytosol] + Ubiquinol-8 [cytosol]

8. Nitrate reductase (Ubiquinol-8), periplasmatic (NO3R1pp)
   2 H+ [cytosol] + Nitrate [cytosol] + Ubiquinol-8 [cytosol] → H2O [cytosol] + 2 H+ [periplasm] + Nitrite [cytosol] + Ubiquinone-8 [cytosol]

9. nitrite Reductase (NADH) (NTRIR2x), EC 1.7.1.15
   5 H+ + 3 NADH + Nitrite → 2 H2O + 3 NAD+ + Ammonium  (cytosol)
   Genes: 984216.3.1365_51.peg

10. Nitrite reductase (NADP) (NTRIR2y), EC 1.7.1.4
   5 H+ + 3 NADPH + Nitrite → 2 H2O + 3 NADP+ + Ammonium  (cytosol)
   Genes: 984216.3.1365_51.peg

11. Cytochrome c nitrite reductase (NTRIR5), EC 1.7.2.2
   6 Ferricytochrome c + 2 H2O + Ammonium ⇌ 6 Ferrocytochrome C + 8 H+ + Nitrite  (cytosol)
   Genes: SEEE4018_RS30265

12. Respiratory nitrate reductase, periplasmic (Ubiquinol), periplasmatic (NO3rPuqpp)
   Nitrate [periplasm] + Ubiquinol-8 [cytosol] → H2O [periplasm] + Nitrite [periplasm] + Ubiquinone-8 [cytosol]

13. Ammonia-forming cytochrome c nitrite reductase, periplasmic (Menaquinol), periplasmatic (NO2rPmqpp)
   2 H+ [periplasm] + 3 Menaquinol 8 [cytosol] + Nitrite [periplasm] → 2 H2O [periplasm] + 3 Menaquinone 8 [cytosol] + Ammonium [periplasm]

14. Hydrogenase (menaquinone8: 2 protons), periplasmatic (HYD2pp)
   Hydrogen [cytosol] + 2 H+ [cytosol] + Menaquinone 8 [cytosol] → 2 H+ [periplasm] + Menaquinol 8 [cytosol]

15. Cytochrome oxidase, proton pump (Menaquinol), periplasmatic (CYOmqpp)
   4 H+ [cytosol] + Menaquinol 8 [cytosol] + 0.5 O2 [cytosol] → H2O [cytosol] + 4 H+ [periplasm] + Menaquinone 8 [cytosol]

16. NADH dehydrogenase (menaquinone-8 & 0 protons) (NADH10), EC 1.6.5.3
   H+ + Menaquinone 8 + NADH → Menaquinol 8 + NAD+  (cytosol)
   Genes: SEEE4018_RS34190

17. cytochrome oxidase bd (menaquinol-8: 2 protons), periplasmatic (CYTBD2pp)
   2 H+ [cytosol] + Menaquinol 8 [cytosol] + 0.5 O2 [cytosol] → H2O [cytosol] + 2 H+ [periplasm] + Menaquinone 8 [cytosol]

18. bio1
   0.0030965 10-Formyltetrahydrofolate + 0.0030965 2-Demethylmenaquinone 8 + 0.0030965 5-Methyltetrahydrofolate + 0.0030965 acyl carrier protein + 0.025011 Peptidoglycan polymer (n subunits) + 0.0030965 Adenosylcobalamin + 0.42793 L-alanine + 0.0030965 S-Adenosyl-L-methionine + 0.2467 L-arginine + 0.20083 L-asparagine + 0.20083 L-aspartate + 40.1102 ATP + 0.0030965 calcium(2+) + 0.0030965 Chloride + 0.010648 cardiolipin (tetraoctadecanoyl, n-C18:0) + 0.010648 cardiolipin (14-methyl-hexadecanoyl, anteiso-C17) + 0.010648 cardiolipin (15-methyl-hexadecanoyl, iso-C17) + 0.0030965 CoA + 0.0030965 Co2+ + 0.025011 core oligosaccharide lipid A + 0.084104 CTP + 0.0030965 Cu2+ + 0.076147 L-cysteine + 0.01538 dATP + 0.016661 dCTP + 0.016661 dGTP + DNA replication + 0.02504 dTDP-L-rhamnose + 0.01538 dTTP + 0.0030965 FAD + 0.0030965 Fe2+ + 0.0030965 Fe3+ + 0.21909 L-glutamine + 0.21909 L-glutamate + 0.50987 Glycine + 0.0030965 Reduced glutathione + 0.13541 GTP + 35.5403 H2O + 0.079264 L-histidine + 0.2418 L-isoleucine + 0.0030965 potassium + 0.02504 KDO(2)-lipid IV(A) with laurate + 0.37539 L-leucine + 0.28544 L-lysine + 0.1278 L-methionine + 0.0030965 magnesium + 0.0030965 Mn2+ + 0.0030965 Menaquinone 8 + 0.0030965 NAD+ + 0.0030965 NADP+ + 0.010648 phosphatidylethanolamine (dioctadecanoyl, n-C18:0) + 0.010648 Phosphatidylethanolamine (14-methyl-hexadecanoyl, anteiso-C17) + 0.010648 Phosphatidylethanolamine (15-methyl-hexadecanoyl, iso-C17) + 0.010648 Phosphatidylglycerol (dioctadecanoyl, n-C18:0) + 0.010648 Phosphatidylglycerol (14-methyl-hexadecanoyl, anteiso-C17) + 0.010648 Phosphatidylglycerol (15-methyl-hexadecanoyl, iso-C17) + 0.15452 L-phenylalanine + 0.0030965 Protoheme + 0.18435 L-proline + Protein biosynthesis + 0.0030965 Putrescine + 0.0030965 Pyridoxal 5-phosphate + 0.0030965 Ubiquinone-8 + 0.0030965 Riboflavin + RNA transcription + 0.17946 L-serine + 0.0030965 Siroheme + 0.0030965 sulfate + 0.0030965 Spermidine + 0.0030965 5,6,7,8-Tetrahydrofolate + 0.0030965 Thiamine diphosphate + 0.21107 L-threonine + 0.047202 L-tryptophan + 0.12068 L-tyrosine + 0.025011 Undecaprenyl diphosphate + 0.090832 UTP + 0.35223 L-valine + 0.0030965 Zinc → 0.025011 Peptidoglycan polymer (n-1 subunits) + 40 ADP + 0.0030965 apoprotein + Produced biomass + 0.0030965 Cobinamide + 0.0030965 5,6-Dimethylbenzimidazole + 40 H+ + 39.9969 phosphate + 0.4846 Diphosphate  (cytosol)

19. Dimethyl sulfoxide reductase (Menaquinol 8) (DMSOR1), EC 1.8.5.3
   Dimethyl sulfoxide + Menaquinol 8 → Dimethyl sulfide + H2O + Menaquinone 8  (cytosol)
   Genes: (SEEE4018_RS30110 or SEEE4018_RS29565 or SEEE4018_RS33925) and (SEEE4018_RS29570 or SEEE4018_RS30115) and (SEEE4018_RS29575 or SEEE4018_RS33935)

20. Dimethyl sulfoxide reductase (Menaquinol), periplasmatic (DMSORmqpp)
   Dimethyl sulfoxide [periplasm] + Menaquinol 8 [cytosol] → Dimethyl sulfide [periplasm] + H2O [periplasm] + Menaquinone 8 [cytosol]

21. Nitrate reductase (Menaquinol-8), periplasmatic (NO3R2pp)
   2 H+ [cytosol] + Menaquinol 8 [cytosol] + Nitrate [cytosol] → H2O [cytosol] + 2 H+ [periplasm] + Menaquinone 8 [cytosol] + Nitrite [cytosol]

22. Respiratory nitrate reductase, periplasmic (Menaquinol), periplasmatic (NO3rPmqpp)
   Menaquinol 8 [cytosol] + Nitrate [periplasm] → H2O [periplasm] + Menaquinone 8 [cytosol] + Nitrite [periplasm]

23. Ammonia-forming cytochrome c nitrite reductase, periplasmic (Ubiquinol), periplasmatic (NO2rPuqpp)
   2 H+ [periplasm] + Nitrite [periplasm] + 3 Ubiquinol-8 [cytosol] → 2 H2O [periplasm] + Ammonium [periplasm] + 3 Ubiquinone-8 [cytosol]

24. Trimethylamine N-oxide reductase (menaquinol 8) (TMAOR1), EC 1.6.6.9
   H+ + Menaquinol 8 + Trimethylamine N-oxide → H2O + Menaquinone 8 + trimethylamine  (cytosol)
   Genes: (SEEE4018_RS30115 or SEEE4018_RS29570) and (SEEE4018_RS33925 or SEEE4018_RS29565 or SEEE4018_RS30110) and (SEEE4018_RS29575 or SEEE4018_RS33935)

25. Trimethylamine N-oxide reductase menaquinol 8 (extracellular) irreversible, periplasmatic (TMAOR1epp)
   H+ [periplasm] + Menaquinol 8 [cytosol] + Trimethylamine N-oxide [periplasm] → H2O [periplasm] + Menaquinone 8 [cytosol] + trimethylamine [periplasm]

26. Trimethylamine N-oxide reductase demethylmenaquinol 8 (extracellular), periplasmatic (TMAOR2epp)
   2-Demethylmenaquinol 8 [cytosol] + H+ [periplasm] + Trimethylamine N-oxide [periplasm] ⇌ 2-Demethylmenaquinone 8 [cytosol] + H2O [periplasm] + trimethylamine [periplasm]

27. Hydrogenase (Demethylmenaquinone-8: 2 protons) (HYD3), EC 1.12.99.6
   2-Demethylmenaquinone 8 + Hydrogen → 2-Demethylmenaquinol 8  (cytosol)
   Genes: (SEEE4018_RS44355 or SEEE4018_RS36570 or SEEE4018_RS39395) and (SEEE4018_RS44360 or SEEE4018_RS36555 or SEEE4018_RS39390)

28. Dimethyl sulfoxide reductase (Demethylmenaquinol 8) (DMSOR2), EC 1.8.5.3
   2-Demethylmenaquinol 8 + Dimethyl sulfoxide → 2-Demethylmenaquinone 8 + Dimethyl sulfide + H2O  (cytosol)
   Genes: (SEEE4018_RS33935 or SEEE4018_RS29575) and (SEEE4018_RS30110 or SEEE4018_RS29565 or SEEE4018_RS33925) and (SEEE4018_RS29570 or SEEE4018_RS30115)

29. NADH dehydrogenase (demethylmenaquinone-8 & 0 protons) (NADH9), EC 1.6.5.3
   2-Demethylmenaquinone 8 + H+ + NADH → 2-Demethylmenaquinol 8 + NAD+  (cytosol)
   Genes: SEEE4018_RS34190

30. Dimethyl sulfoxide reductase (2-demethylmenaquinone), periplasmatic (DMSORdmqpp)
   2-Demethylmenaquinol 8 [cytosol] + Dimethyl sulfoxide [periplasm] → 2-Demethylmenaquinone 8 [cytosol] + Dimethyl sulfide [periplasm] + H2O [periplasm]

31. Trimethylamine N-oxide reductase (demethylmenaquinol 8) (TMAOR2), EC 1.6.6.9
   2-Demethylmenaquinol 8 + H+ + Trimethylamine N-oxide → 2-Demethylmenaquinone 8 + H2O + trimethylamine  (cytosol)
   Genes: (SEEE4018_RS29575 or SEEE4018_RS33935) and (SEEE4018_RS29570 or SEEE4018_RS30115) and (SEEE4018_RS30110 or SEEE4018_RS29565 or SEEE4018_RS33925)